Terpenoid backbone biosynthesis in Denitrovibrio acetiphilus DSM 12809
Subsystem of KBase model GCF_000025725.1, a genome-scale metabolic model of Denitrovibrio acetiphilus DSM 12809. It holds 10 reactions and 7 genes.
The model file names no subsystems; reactions are grouped by the subsystem or pathway that their identifiers have in BiGG, VMH, KEGG or MetaCyc, so a group may be only a fragment of its pathway.

reaction | equation | compartment | EC | gene rule | PMID
1-Deoxy-D-xylulose-5-phosphate isomeroreductase | NADP + 2-C-methyl-D-erythritol4-phosphate <=> NADPH + H+ + 1-deoxy-D-xylulose5-phosphate | cytosol | 1.1.1.267 | DACET_RS02515 | -
CTP: 2-C-Methyl-D-erythritol 4-phosphate cytidylyltransferase | CTP + 2-C-methyl-D-erythritol4-phosphate <=> PPi + 4--cytidine5-diphospho-2-C-methyl-D-erythritol | cytosol | 2.7.7.60 | DACET_RS06830 | -
ATP:4-(Cytidine 5'-diphospho)-2-C-methyl-D-erythritol 2-phosphotransferase | ATP + 4--cytidine5-diphospho-2-C-methyl-D-erythritol <=> ADP + H+ + 2-phospho-4--cytidine5-diphospho-2-C-methyl-D-erythritol | cytosol | 2.7.1.148 | DACET_RS00350 | -
2-Phospho-4-(cytidine 5'-diphospho)-2-C-methyl-D-erythritol CMP-lyase (cyclizing) | 2-phospho-4--cytidine5-diphospho-2-C-methyl-D-erythritol <=> CMP + 2-C-methyl-D-erythritol2-4-cyclodiphosphate | cytosol | 4.6.1.12 | DACET_RS12405 | -
isopentenyl-diphosphate:NAD+ oxidoreductase | NADH + H+ + 1-Hydroxy-2-methyl-2-butenyl 4-diphosphate => H2O + NAD + Isopentenyldiphosphate | cytosol | 1.17.1.2 | - | -
trans,trans-Farnesyl-diphosphate:isopentenyl-diphosphate farnesyltranstransferase | Isopentenyldiphosphate + Farnesyldiphosphate => PPi + H+ + Geranylgeranyl diphosphate | cytosol | 2.5.1.29 | DACET_RS06020 | -
Dimethylallyl-diphosphate:isopentenyl-diphosphate | Isopentenyldiphosphate + DMAPP => PPi + H+ + Geranyldiphosphate | cytosol | 2.5.1.1 | DACET_RS06020 and DACET_RS09570 | -
Geranyl-diphosphate:isopentenyl-diphosphate geranyltrans-transferase | Isopentenyldiphosphate + Geranyldiphosphate => PPi + H+ + Farnesyldiphosphate | cytosol | 2.5.1.10 | DACET_RS06020 and DACET_RS09570 | -
Undecaprenyl diphosphate synthase | 8 Isopentenyldiphosphate + Farnesyldiphosphate <=> 8 PPi + 8 H+ + Bactoprenyl diphosphate | cytosol | 2.5.1.31 | DACET_RS02505 | -
1-hydroxy-2-methyl-2-(E)-butenyl 4-diphosphate reductase (dmpp) | NADH + H+ + 1-Hydroxy-2-methyl-2-butenyl 4-diphosphate => H2O + NAD + DMAPP | cytosol | 1.17.1.2 | - | -